Valine, leucine, and isoleucine metabolism in Coprococcus comes ATCC 27758
Subsystem of Coprococcus comes ATCC 27758 (cgj-tang/MAMBO_MCMC_run), a genome-scale metabolic model of Coprococcus comes ATCC 27758. It holds 20 reactions and 22 genes.
The model file names no subsystems; reactions are grouped by the subsystem or pathway that their identifiers have in BiGG, VMH, KEGG or MetaCyc, so a group may be only a fragment of its pathway.

1. acyl-CoA dehydrogenase (Isobutiryl-CoA) (ACOADH2), EC 1.3.8.1
   2 isobutyryl-CoA(4-) + O2 => 2 2-Methylprop-2-enoyl-CoA + 2 H2O  (cytosol)
   Genes: 0000000.0.peg.1558

2. dihydroxy-acid dehydratase (2,3-dihydroxy-3-methylbutanoate) (DHAD1), EC 4.2.1.9
   (R)-2,3-Dihydroxy-3-methylbutanoate => 3-methyl-2-oxobutanoate + H2O  (cytosol)
   Genes: 470146.3.peg.134 or 470146.3.peg.2924

3. 3-methyl-2-oxobutanoate synthase (3MOBS), EC 2.3.3.13, 4.1.3.12
   3-Carboxy-3-hydroxy-4-methylpentanoate + CoA + H+ <=> 3-methyl-2-oxobutanoate + Acetyl-CoA + H2O  (cytosol)
   Genes: 470146.3.peg.2152 or 470146.3.peg.331

4. valine transaminase (VALTA), EC 2.6.1.42
   2-Oxoglutarate + L-valine <=> 3-methyl-2-oxobutanoate + L-glutamate(1-)  (cytosol)
   Genes: 470146.3.peg.528

5. isoleucine transaminase (ILETA), EC 2.6.1.42
   2-Oxoglutarate + L-isoleucine <=> 3-methyl-2-oxopentanoate + L-glutamate(1-)  (cytosol)
   Genes: 470146.3.peg.528

6. leucine transaminase (LEUTA), EC 2.6.1.6
   2-Oxoglutarate + L-leucine <=> 4-methyl-2-oxopentanoate + L-glutamate(1-)  (cytosol)
   Genes: 470146.3.peg.528

7. 3-isopropylmalate dehydrogenase (EC 1.1.1.85) (IPMDr)
   3-Carboxy-2-hydroxy-4-methylpentanoate + NAD+ <=> 3-Carboxy-4-methyl-2-oxopentanoate + H+ + NADH  (cytosol)
   Genes: 470146.3.peg.2923

8. 2-Oxo-4-methyl-3-carboxypentanoate decarboxylation (OMCDC), EC 1.1.1.85
   3-Carboxy-4-methyl-2-oxopentanoate + H+ => 4-methyl-2-oxopentanoate + CO2  (cytosol)

9. 3-isopropylmalate dehydratase (IPPMIa), EC 4.2.1.33
   3-Carboxy-2-hydroxy-4-methylpentanoate <=> 2-Isopropylmaleate + H2O  (cytosol)
   Genes: (470146.3.peg.1438 and 470146.3.peg.1439) or (470146.3.peg.1440 and 470146.3.peg.1441)

10. 2-isopropylmalate hydratase (IPPMIb), EC 4.2.1.33
   2-Isopropylmaleate + H2O <=> 3-Carboxy-3-hydroxy-4-methylpentanoate  (cytosol)
   Genes: 0000000.0.peg.1438 and 0000000.0.peg.1439 and 0000000.0.peg.1440 and 0000000.0.peg.1441

11. ketol-acid reductoisomerase (2,3-dihydroxy-3-methylbutanoate) (KARA1), EC 1.1.1.86
   (R)-2,3-Dihydroxy-3-methylbutanoate + NADP+ <=> (S)-2-Acetolactate + H+ + NADPH  (cytosol)
   Genes: 470146.3.peg.397

12. (S)-2-Acetolactate isomerase (ALACI), EC 5.4.99.3, 1.1.1.86
   (S)-2-Acetolactate <=> 2-Oxo-3-hydroxyisovalerate  (cytosol)
   Genes: 0000000.0.peg.397

13. ketol-acid reductoisomerase (2,3-dihydroxy-3-methylbutanoate) (KARA3), EC 1.1.1.86
   (R)-2,3-Dihydroxy-3-methylbutanoate + NADP+ <=> 2-Oxo-3-hydroxyisovalerate + H+ + NADPH  (cytosol)
   Genes: 470146.3.peg.397

14. L-threonine deaminase (THRD_L), EC 4.3.1.19
   L-threonine => 2-Oxobutanoate + Ammonium  (cytosol)
   Genes: 470146.3.peg.1676

15. (S)-2-Aceto-2-hydroxybutanoate pyruvate-lyase (carboxylating) (ACHBPL), EC 2.2.1.6
   2-Oxobutanoate + Hydroxy ethyl Thiamin diphosphate <=> (S)-2-Aceto-2-hydroxybutanoate + Thiamine diphosphate  (cytosol)
   Genes: (470146.3.peg.2925 and 470146.3.peg.398) or (470146.3.peg.529 and 470146.3.peg.530)

16. (S)-2-Aceto-2-hydroxybutanoate isomerase (2AHBUTI), EC 1.1.1.86, 5.4.99.3
   (S)-2-Aceto-2-hydroxybutanoate <=> (R)-3-Hydroxy-3-methyl-2-oxopentanoate  (cytosol)
   Genes: 0000000.0.peg.397

17. (R)-2,3-Dihydroxy-3-methylpentanoate:NADP+ oxidoreductase (23DHMPO), EC 1.1.1.86
   (R)-2,3-Dihydroxy-3-methylpentanoate + NADP+ <=> (R)-3-Hydroxy-3-methyl-2-oxopentanoate + H+ + NADPH  (cytosol)
   Genes: 0000000.0.peg.397

18. ketol-acid reductoisomerase (2-Acetolactate) (KARA2), EC 1.1.1.86
   (S)-2-Aceto-2-hydroxybutanoate + H+ + NADPH <=> (R)-2,3-Dihydroxy-3-methylpentanoate + NADP+  (cytosol)
   Genes: 470146.3.peg.397

19. Dihydroxy-acid dehydratase (2,3-dihydroxy-3-methylpentanoate) (DHAD2), EC 4.2.1.9
   (R)-2,3-Dihydroxy-3-methylpentanoate => 3-methyl-2-oxopentanoate + H2O  (cytosol)
   Genes: 470146.3.peg.134 or 470146.3.peg.2924

20. Lipoamide synthase (LPAMS), EC 1.2.4.1
   S-Acetyldihydrolipoamide + Thiamine diphosphate => Hydroxy ethyl Thiamin diphosphate + lipoamide  (cytosol)

Genes: 0000000.0.peg.397, 470146.3.peg.2152, 470146.3.peg.331, 470146.3.peg.2925, 470146.3.peg.398, 470146.3.peg.529, 470146.3.peg.530, 0000000.0.peg.1558, 470146.3.peg.134, 470146.3.peg.2924, 470146.3.peg.528, 470146.3.peg.2923, 470146.3.peg.1438, 470146.3.peg.1439, 470146.3.peg.1440, 470146.3.peg.1441, 0000000.0.peg.1438, 0000000.0.peg.1439, 0000000.0.peg.1440, 0000000.0.peg.1441, 470146.3.peg.397, 470146.3.peg.1676